lipid IVA biosynthesis (Vibrio cholerae serogroup O1 El Tor) in an organism or community that the file does not name
Subsystem of GCA_000026225.1 (dienerlab/2026_strain_course), a genome-scale metabolic model of an organism or community that the file does not name. It holds 6 reactions and 6 genes.

1. (R)-3-Hydroxytetradecanoly-[acyl-carrier-protein]:UDP-N-acetyl-glucosamine 3-O-(3-hydroxytetradecanoyl)transferase, EC 2.3.1.129
   UDP-N-acetylglucosamine + HMA → UDP-3-O-(beta-hydroxymyristoyl)-N-acetylglucosamine + ACP  (cytosol)
   Genes: CU928158_2_196
   KEGG R04567; MetaNetX MNXR105028

2. UDP-3-O-[(3R)-3-hydroxymyristoyl]-N-acetylglucosamine amidohydrolase, EC 3.5.1.108
   H2O + UDP-3-O-(beta-hydroxymyristoyl)-N-acetylglucosamine ⇌ Acetate + UDP-3-O-(beta-hydroxymyristoyl)-D-glucosamine  (cytosol)
   Genes: CU928158_2_113
   KEGG R04587; MetaNetX MNXR105110

3. (3R)-3-hydroxymyristoyl-[acyl-carrier protein]:UDP-3-O-[(3R)-3-hydroxymyristoyl]-alpha-D-glucosamine N-acetyltransferase, EC 2.3.1.191
   UDP-3-O-(beta-hydroxymyristoyl)-D-glucosamine + HMA → H+ + UDP-2,3-bis(3-hydroxytetradecanoyl)glucosamine + ACP  (cytosol)
   Genes: CU928158_2_194
   KEGG R04550; MetaNetX MNXR105007

4. UDP-2,3-bis[(3R)-3-hydroxymyristoyl]-alpha-D-glucosamine 2,3-bis[(3R)-3-hydroxymyristoyl]-beta-D-glucosaminyl 1-phosphate phosphohydrolase, EC 3.6.1.54
   H2O + UDP-2,3-bis(3-hydroxytetradecanoyl)glucosamine → 2 H+ + UMP + Lipid X  (cytosol)
   Genes: CU928158_2_516
   KEGG R04549; MetaNetX MNXR105170

5. UDP-2,3-bis(3-hydroxytetradecanoyl)glucosamine:2,3-bis-(3-hydroxytetradecanoyl)-alpha-D-glucosaminyl-1-phosphate 2,3-bis(3-hydroxytetradecanoyl)-glucosaminyltransferase, EC 2.4.1.182
   UDP-2,3-bis(3-hydroxytetradecanoyl)glucosamine + Lipid X ⇌ UDP + Lipid A disaccharide  (cytosol)
   Genes: CU928158_2_197
   KEGG R04606; MetaNetX MNXR101119

6. ATP:2,3,2',3'-tetrakis(3-hydroxytetradecanoyl)-D-glucosaminyl-beta-D-1,6-glucosaminyl-alpha-phosphate 4-O'-phosphotransferase, EC 2.7.1.130
   ATP + Lipid A disaccharide → H+ + ADP + Lipid IV(A)  (cytosol)
   Genes: CU928158_2_984
   KEGG R04657; MetaNetX MNXR104762